One subsystem of metaCycRxns (SysBioChalmers/RAVEN), a genome-scale metabolic model of an organism or community that the file does not name: 10 reactions.

- UDP-glucose + Quercetin → Quercetin 7-O-glucoside + H+ + UDP. UDP-glucose:flavonol 7-O-beta-D-glucosyltransferase (EC 2.4.1.237), no gene assigned.
- Quercetin + S-Adenosyl-L-methionine → S-Adenosyl-homocysteine + Rhamnetin. RXN-13906, no gene assigned. PMID 19477473.
- Quercetin + O2 + Red-NADPH-Hemoprotein-Reductases → Quercetagetin + Flavin + H2O. flavonol 6-monooxygenase, no gene assigned. PMID 19477473.
- Quercetagetin + S-Adenosyl-L-methionine → S-Adenosyl-homocysteine + Patuletin + H+. RXN-13900, no gene assigned. PMID 19477473.
- Patuletin + S-Adenosyl-L-methionine → S-Adenosyl-homocysteine + Eupatolitin + H+. RXN-13903, no gene assigned. PMID 19477473.
- Eupatolitin + UDP-L-rhamnose → 2-(3,4-dihydroxyphenyl)-5-hydroxy-6,7-dimethoxy-4-oxo-4H-chromen-3-yl 6-deoxy-beta-D-gulopyranoside + UDP. eupatolitin 3-O-rhamnosyltransferase, no gene assigned. PMID 19477473.
- UDP-glucose + Eupatolitin → eupatolitin 3-O-glucoside + UDP. RXN-13904, no gene assigned. PMID 19477473.
- UDP-glucose + Patuletin → 2-(3,4-dihydroxyphenyl)-3,5-dihydroxy-6-methoxy-4-oxo-4H-chromen-7-yl beta-D-glucopyranoside + H+ + UDP. RXN-13902, no gene assigned. PMID 19477473.
- UDP-glucose + Quercetagetin → quercetagetin 7-O-glucoside + H+ + UDP. RXN-13899, no gene assigned. PMID 19477473.
- quercetagetin 7-O-glucoside + S-Adenosyl-L-methionine → S-Adenosyl-homocysteine + 2-(3,4-dihydroxyphenyl)-3,5-dihydroxy-6-methoxy-4-oxo-4H-chromen-7-yl beta-D-glucopyranoside + H+. quercetagetin 7-glucoside 6-O-methyltransferase, no gene assigned. PMID 19477473.

Subsystem: eupatolitin 3-O-glucoside biosynthesis